Pathway: Histidine metabolism - Klebsiella pneumoniae PMK1
KEGG pathway kpx00340
Organism: Klebsiella pneumoniae PMK1 (Prokaryotes > Bacteria > Enterobacteria > Klebsiella)
Genes are placed on KEGG's reference pathway by orthology. The organism may not use every step.
Class: Metabolism > Amino acid metabolism

Histidine biosynthesis, PRPP => histidine (module M00026, complete in this genome):
1) 5-Phospho-alpha-D-ribose 1-diphosphate <=> 1-(5-Phospho-D-ribosyl)-ATP. 1-(5-Phospho-D-ribosyl)-ATP + Diphosphate <=> ATP + 5-Phospho-alpha-D-ribose 1-diphosphate (R01071, EC 2.4.2.17). Catalysed by ATP phosphoribosyltransferase: hisG (PMK1_04918).
2) 1-(5-Phospho-D-ribosyl)-ATP => Phosphoribosyl-AMP. 1-(5-Phospho-D-ribosyl)-ATP + H2O <=> Phosphoribosyl-AMP + Diphosphate (R04035, EC 3.6.1.31). Catalysed by phosphoribosyl-AMP cyclohydrolase / phosphoribosyl-ATP pyrophosphohydrolase: hisE (PMK1_04925).
3) Phosphoribosyl-AMP => 5-(5-Phospho-D-ribosylaminoformimino)-1-(5-phosphoribosyl)-imidazole-4-carboxamide. Phosphoribosyl-AMP + H2O <=> 5-(5-Phospho-D-ribosylaminoformimino)-1-(5-phosphoribosyl)-imidazole-4-carboxamide (R04037, EC 3.5.4.19). Catalysed by phosphoribosyl-AMP cyclohydrolase / phosphoribosyl-ATP pyrophosphohydrolase: hisE.
4) 5-(5-Phospho-D-ribosylaminoformimino)-1-(5-phosphoribosyl)-imidazole-4-carboxamide <=> N-(5'-Phospho-D-1'-ribulosylformimino)-5-amino-1-(5''-phospho-D-ribosyl)-4-imidazolecarboxamide (R04640, EC 5.3.1.16). Catalysed by phosphoribosylformimino-5-aminoimidazole carboxamide ribotide isomerase: hisA (PMK1_04923).
5) N-(5'-Phospho-D-1'-ribulosylformimino)-5-amino-1-(5''-phospho-D-ribosyl)-4-imidazolecarboxamide => D-erythro-1-(Imidazol-4-yl)glycerol 3-phosphate. N-(5'-Phospho-D-1'-ribulosylformimino)-5-amino-1-(5''-phospho-D-ribosyl)-4-imidazolecarboxamide + L-Glutamine <=> D-erythro-1-(Imidazol-4-yl)glycerol 3-phosphate + 1-(5'-Phosphoribosyl)-5-amino-4-imidazolecarboxamide + L-Glutamate (R04558, EC 4.3.2.10). Catalysed by imidazole glycerol-phosphate synthase subunit HisF: hisF (PMK1_04924); imidazole glycerol-phosphate synthase subunit HisH: hisH (PMK1_04922).
6) D-erythro-1-(Imidazol-4-yl)glycerol 3-phosphate => 3-(Imidazol-4-yl)-2-oxopropyl phosphate. D-erythro-1-(Imidazol-4-yl)glycerol 3-phosphate <=> 3-(Imidazol-4-yl)-2-oxopropyl phosphate + H2O (R03457, EC 4.2.1.19). Catalysed by imidazoleglycerol-phosphate dehydratase / histidinol-phosphatase: hisB (PMK1_04921).
7) 3-(Imidazol-4-yl)-2-oxopropyl phosphate <=> L-Histidinol phosphate. L-Histidinol phosphate + 2-Oxoglutarate <=> 3-(Imidazol-4-yl)-2-oxopropyl phosphate + L-Glutamate (R03243, EC 2.6.1.9). Catalysed by histidinol-phosphate aminotransferase: hisC (PMK1_04920).
8) L-Histidinol phosphate => L-Histidinol. L-Histidinol phosphate + H2O <=> L-Histidinol + Orthophosphate (R03013, EC 3.1.3.15). Catalysed by imidazoleglycerol-phosphate dehydratase / histidinol-phosphatase: hisB.
9) L-Histidinol => L-Histidinal. L-Histidinol + NAD+ <=> L-Histidinal + NADH + H+ (R03012, EC 1.1.1.23). Catalysed by histidinol dehydrogenase: hisD (PMK1_04919).
10) L-Histidinal => L-Histidine. L-Histidinal + H2O + NAD+ <=> L-Histidine + NADH + H+ (R01163, EC 1.1.1.23). Catalysed by histidinol dehydrogenase: hisD.

Histidine degradation, histidine => N-formiminoglutamate => glutamate (module M00045, complete in this genome):
1) L-Histidine => Urocanate. L-Histidine <=> Urocanate + Ammonia (R01168, EC 4.3.1.3). Catalysed by histidine ammonia-lyase: hutH (PMK1_03127).
2) Urocanate => 4-Imidazolone-5-propanoate. 4-Imidazolone-5-propanoate <=> Urocanate + H2O (R02914, EC 4.2.1.49). Catalysed by urocanate hydratase: hutU (PMK1_03126).
3) 4-Imidazolone-5-propanoate => N-Formimino-L-glutamate. 4-Imidazolone-5-propanoate + H2O <=> N-Formimino-L-glutamate (R02288, EC 3.5.2.7). Catalysed by imidazolonepropionase: hutI (PMK1_03123).
4) N-Formimino-L-glutamate => N-Formyl-L-glutamate. Reaction R02286. No gene is listed for this step.
5) N-Formyl-L-glutamate => L-Glutamate. Reaction R00525. No gene is listed for this step.
Alternative to steps 4-5: N-Formimino-L-glutamate => L-Glutamate. N-Formimino-L-glutamate + H2O <=> L-Glutamate + Formamide (R02285, EC 3.5.3.8). Catalysed by formiminoglutamase: hutG (PMK1_03124).

Further reactions:
L-Glutamate + L-Cysteine => gamma-L-Glutamyl-L-cysteine. ATP + L-Glutamate + L-Cysteine <=> ADP + Orthophosphate + gamma-L-Glutamyl-L-cysteine (R00894, EC 6.3.2.2). Catalysed by glutamate---cysteine ligase: gshA (PMK1_00495).

Modules complete in this genome:
Histidine biosynthesis, PRPP => histidine (M00026)
Histidine degradation, histidine => N-formiminoglutamate => glutamate (M00045)
